Pathway: Fatty acid metabolism - Pectobacterium aroidearum
KEGG pathway pari01212
Organism: Pectobacterium aroidearum (Prokaryotes > Bacteria > Enterobacteria > Pectobacterium)
Projected from a reference pathway through KEGG orthologs, so not all of it need apply to this organism.
Class: Pathway map

Fatty acid biosynthesis, elongation (module M00083, complete in this genome)
1) Acetyl-[acyl-carrier protein] + Malonyl-[acyl-carrier protein] => Acetoacetyl-[acp]. Acetyl-[acyl-carrier protein] + Malonyl-[acyl-carrier protein] <=> Acetoacetyl-[acp] + CO2 + Acyl-carrier protein (R04355, EC 2.3.1.179, 2.3.1.41). Catalysed by 3-oxoacyl-[acyl-carrier-protein] synthase I: fabB (I2D83_07395); 3-oxoacyl-[acyl-carrier-protein] synthase II: fabF (I2D83_13345).
2) Acetoacetyl-[acp] => (3R)-3-Hydroxybutanoyl-[acyl-carrier protein]. (3R)-3-Hydroxybutanoyl-[acyl-carrier protein] + NADP+ <=> Acetoacetyl-[acp] + NADPH + H+ (R04533, EC 1.1.1.100). Catalysed by 3-oxoacyl-[acyl-carrier protein] reductase: I2D83_04110, fabG (I2D83_13355), I2D83_14510.
3) (3R)-3-Hydroxybutanoyl-[acyl-carrier protein] => But-2-enoyl-[acyl-carrier protein]. (3R)-3-Hydroxybutanoyl-[acyl-carrier protein] <=> But-2-enoyl-[acyl-carrier protein] + H2O (R04428, EC 4.2.1.59). Catalysed by 3-hydroxyacyl-[acyl-carrier protein] dehydratase / trans-2-decenoyl-[acyl-carrier protein] isomerase: fabA (I2D83_13600); 3-hydroxyacyl-[acyl-carrier-protein] dehydratase: fabZ (I2D83_17200).
4) But-2-enoyl-[acyl-carrier protein] => Butyryl-[acp]. Butyryl-[acp] + NAD+ <=> But-2-enoyl-[acyl-carrier protein] + NADH + H+ (R04429, EC 1.3.1.9). Catalysed by enoyl-[acyl-carrier protein] reductase I: fabI (I2D83_12560). Alternatively: Butyryl-[acp] + NADP+ <=> But-2-enoyl-[acyl-carrier protein] + NADPH + H+ (R04430, EC 1.3.1.10). Catalysed by enoyl-[acyl-carrier protein] reductase I: fabI.
5) Butyryl-[acp] + Malonyl-[acyl-carrier protein] => 3-Oxohexanoyl-[acp]. Butyryl-[acp] + Malonyl-[acyl-carrier protein] <=> 3-Oxohexanoyl-[acp] + CO2 + Acyl-carrier protein (R04952, EC 2.3.1.179, 2.3.1.41). Catalysed by 3-oxoacyl-[acyl-carrier-protein] synthase I: fabB; 3-oxoacyl-[acyl-carrier-protein] synthase II: fabF.
6) 3-Oxohexanoyl-[acp] => (3R)-3-Hydroxyhexanoyl-[acyl-carrier protein]. (3R)-3-Hydroxyhexanoyl-[acyl-carrier protein] + NADP+ <=> 3-Oxohexanoyl-[acp] + NADPH + H+ (R04953, EC 1.1.1.100). Catalysed by 3-oxoacyl-[acyl-carrier protein] reductase: I2D83_04110, fabG, I2D83_14510.
7) (3R)-3-Hydroxyhexanoyl-[acyl-carrier protein] => trans-Hex-2-enoyl-[acp]. (3R)-3-Hydroxyhexanoyl-[acyl-carrier protein] <=> trans-Hex-2-enoyl-[acp] + H2O (R04954, EC 4.2.1.59). Catalysed by 3-hydroxyacyl-[acyl-carrier protein] dehydratase / trans-2-decenoyl-[acyl-carrier protein] isomerase: fabA; 3-hydroxyacyl-[acyl-carrier-protein] dehydratase: fabZ.
8) trans-Hex-2-enoyl-[acp] => Hexanoyl-[acp]. Hexanoyl-[acp] + NAD+ <=> trans-Hex-2-enoyl-[acp] + NADH + H+ (R04955, EC 1.3.1.9). Catalysed by enoyl-[acyl-carrier protein] reductase I: fabI. Alternatively: Hexanoyl-[acp] + NADP+ <=> trans-Hex-2-enoyl-[acp] + NADPH + H+ (R04956, EC 1.3.1.10). Catalysed by enoyl-[acyl-carrier protein] reductase I: fabI.
9) Hexanoyl-[acp] + Malonyl-[acyl-carrier protein] => 3-Oxooctanoyl-[acp]. Hexanoyl-[acp] + Malonyl-[acyl-carrier protein] <=> 3-Oxooctanoyl-[acp] + CO2 + Acyl-carrier protein (R04957, EC 2.3.1.179, 2.3.1.41). Catalysed by 3-oxoacyl-[acyl-carrier-protein] synthase I: fabB; 3-oxoacyl-[acyl-carrier-protein] synthase II: fabF.
10) 3-Oxooctanoyl-[acp] => (3R)-3-Hydroxyoctanoyl-[acyl-carrier protein]. (3R)-3-Hydroxyoctanoyl-[acyl-carrier protein] + NADP+ <=> 3-Oxooctanoyl-[acp] + NADPH + H+ (R04536, EC 1.1.1.100). Catalysed by 3-oxoacyl-[acyl-carrier protein] reductase: I2D83_04110, fabG, I2D83_14510.
11) (3R)-3-Hydroxyoctanoyl-[acyl-carrier protein] => trans-Oct-2-enoyl-[acp]. (3R)-3-Hydroxyoctanoyl-[acyl-carrier protein] <=> trans-Oct-2-enoyl-[acp] + H2O (R04537, EC 4.2.1.59). Catalysed by 3-hydroxyacyl-[acyl-carrier protein] dehydratase / trans-2-decenoyl-[acyl-carrier protein] isomerase: fabA; 3-hydroxyacyl-[acyl-carrier-protein] dehydratase: fabZ.
12) trans-Oct-2-enoyl-[acp] => Octanoyl-[acp]. Octanoyl-[acp] + NAD+ <=> trans-Oct-2-enoyl-[acp] + NADH + H+ (R04958, EC 1.3.1.9). Catalysed by enoyl-[acyl-carrier protein] reductase I: fabI. Alternatively: Octanoyl-[acp] + NADP+ <=> trans-Oct-2-enoyl-[acp] + NADPH + H+ (R04959, EC 1.3.1.10). Catalysed by enoyl-[acyl-carrier protein] reductase I: fabI.
13) Octanoyl-[acp] + Malonyl-[acyl-carrier protein] => 3-Oxodecanoyl-[acp]. Octanoyl-[acp] + Malonyl-[acyl-carrier protein] <=> 3-Oxodecanoyl-[acp] + CO2 + Acyl-carrier protein (R04960, EC 2.3.1.179, 2.3.1.41). Catalysed by 3-oxoacyl-[acyl-carrier-protein] synthase I: fabB; 3-oxoacyl-[acyl-carrier-protein] synthase II: fabF.
14) 3-Oxodecanoyl-[acp] => (3R)-3-Hydroxydecanoyl-[acyl-carrier protein]. (3R)-3-Hydroxydecanoyl-[acyl-carrier protein] + NADP+ <=> 3-Oxodecanoyl-[acp] + NADPH (R04534, EC 1.1.1.100). Catalysed by 3-oxoacyl-[acyl-carrier protein] reductase: I2D83_04110, fabG, I2D83_14510.
15) (3R)-3-Hydroxydecanoyl-[acyl-carrier protein] => trans-Dec-2-enoyl-[acp]. (3R)-3-Hydroxydecanoyl-[acyl-carrier protein] <=> trans-Dec-2-enoyl-[acp] + H2O (R04535, EC 4.2.1.59). Catalysed by 3-hydroxyacyl-[acyl-carrier protein] dehydratase / trans-2-decenoyl-[acyl-carrier protein] isomerase: fabA; 3-hydroxyacyl-[acyl-carrier-protein] dehydratase: fabZ.
16) trans-Dec-2-enoyl-[acp] => Decanoyl-[acp]. Decanoyl-[acp] + NAD+ <=> trans-Dec-2-enoyl-[acp] + NADH + H+ (R04961, EC 1.3.1.9). Catalysed by enoyl-[acyl-carrier protein] reductase I: fabI. Alternatively: Decanoyl-[acp] + NADP+ <=> trans-Dec-2-enoyl-[acp] + NADPH + H+ (R04962, EC 1.3.1.10). Catalysed by enoyl-[acyl-carrier protein] reductase I: fabI.
17) Decanoyl-[acp] + Malonyl-[acyl-carrier protein] => 3-Oxododecanoyl-[acp]. Decanoyl-[acp] + Malonyl-[acyl-carrier protein] <=> 3-Oxododecanoyl-[acp] + CO2 + Acyl-carrier protein (R04963, EC 2.3.1.179, 2.3.1.41). Catalysed by 3-oxoacyl-[acyl-carrier-protein] synthase I: fabB; 3-oxoacyl-[acyl-carrier-protein] synthase II: fabF.
18) 3-Oxododecanoyl-[acp] => (3R)-3-Hydroxydodecanoyl-[acyl-carrier protein]. (3R)-3-Hydroxydodecanoyl-[acyl-carrier protein] + NADP+ <=> 3-Oxododecanoyl-[acp] + NADPH + H+ (R04964, EC 1.1.1.100). Catalysed by 3-oxoacyl-[acyl-carrier protein] reductase: I2D83_04110, fabG, I2D83_14510.
19) (3R)-3-Hydroxydodecanoyl-[acyl-carrier protein] => trans-Dodec-2-enoyl-[acp]. (3R)-3-Hydroxydodecanoyl-[acyl-carrier protein] <=> trans-Dodec-2-enoyl-[acp] + H2O (R04965, EC 4.2.1.59). Catalysed by 3-hydroxyacyl-[acyl-carrier protein] dehydratase / trans-2-decenoyl-[acyl-carrier protein] isomerase: fabA; 3-hydroxyacyl-[acyl-carrier-protein] dehydratase: fabZ.
20) trans-Dodec-2-enoyl-[acp] => Dodecanoyl-[acyl-carrier protein]. Dodecanoyl-[acyl-carrier protein] + NAD+ <=> trans-Dodec-2-enoyl-[acp] + NADH + H+ (R04724, EC 1.3.1.9). Catalysed by enoyl-[acyl-carrier protein] reductase I: fabI. Alternatively: Dodecanoyl-[acyl-carrier protein] + NADP+ <=> trans-Dodec-2-enoyl-[acp] + NADPH + H+ (R04725, EC 1.3.1.10). Catalysed by enoyl-[acyl-carrier protein] reductase I: fabI.
21) Dodecanoyl-[acyl-carrier protein] + Malonyl-[acyl-carrier protein] => 3-Oxotetradecanoyl-[acp]. Dodecanoyl-[acyl-carrier protein] + Malonyl-[acyl-carrier protein] <=> 3-Oxotetradecanoyl-[acp] + CO2 + Acyl-carrier protein (R04726, EC 2.3.1.179, 2.3.1.41). Catalysed by 3-oxoacyl-[acyl-carrier-protein] synthase I: fabB; 3-oxoacyl-[acyl-carrier-protein] synthase II: fabF.
22) 3-Oxotetradecanoyl-[acp] => (3R)-3-Hydroxytetradecanoyl-[acyl-carrier protein]. (3R)-3-Hydroxytetradecanoyl-[acyl-carrier protein] + NADP+ <=> 3-Oxotetradecanoyl-[acp] + NADPH + H+ (R04566, EC 1.1.1.100). Catalysed by 3-oxoacyl-[acyl-carrier protein] reductase: I2D83_04110, fabG, I2D83_14510.
23) (3R)-3-Hydroxytetradecanoyl-[acyl-carrier protein] => trans-Tetradec-2-enoyl-[acp]. (3R)-3-Hydroxytetradecanoyl-[acyl-carrier protein] <=> trans-Tetradec-2-enoyl-[acp] + H2O (R04568, EC 4.2.1.59). Catalysed by 3-hydroxyacyl-[acyl-carrier protein] dehydratase / trans-2-decenoyl-[acyl-carrier protein] isomerase: fabA; 3-hydroxyacyl-[acyl-carrier-protein] dehydratase: fabZ.
24) trans-Tetradec-2-enoyl-[acp] => Tetradecanoyl-[acp]. Tetradecanoyl-[acp] + NAD+ <=> trans-Tetradec-2-enoyl-[acp] + NADH + H+ (R04966, EC 1.3.1.9). Catalysed by enoyl-[acyl-carrier protein] reductase I: fabI. Alternatively: Tetradecanoyl-[acp] + NADP+ <=> trans-Tetradec-2-enoyl-[acp] + NADPH + H+ (R04967, EC 1.3.1.10). Catalysed by enoyl-[acyl-carrier protein] reductase I: fabI.
25) Tetradecanoyl-[acp] + Malonyl-[acyl-carrier protein] => 3-Oxohexadecanoyl-[acp]. Tetradecanoyl-[acp] + Malonyl-[acyl-carrier protein] <=> 3-Oxohexadecanoyl-[acp] + CO2 + Acyl-carrier protein (R04968, EC 2.3.1.179, 2.3.1.41). Catalysed by 3-oxoacyl-[acyl-carrier-protein] synthase I: fabB; 3-oxoacyl-[acyl-carrier-protein] synthase II: fabF.
26) 3-Oxohexadecanoyl-[acp] => (3R)-3-Hydroxypalmitoyl-[acyl-carrier protein]. (3R)-3-Hydroxypalmitoyl-[acyl-carrier protein] + NADP+ <=> 3-Oxohexadecanoyl-[acp] + NADPH + H+ (R04543, EC 1.1.1.100). Catalysed by 3-oxoacyl-[acyl-carrier protein] reductase: I2D83_04110, fabG, I2D83_14510.
27) (3R)-3-Hydroxypalmitoyl-[acyl-carrier protein] => trans-Hexadec-2-enoyl-[acp]. (3R)-3-Hydroxypalmitoyl-[acyl-carrier protein] <=> trans-Hexadec-2-enoyl-[acp] + H2O (R04544, EC 4.2.1.59). Catalysed by 3-hydroxyacyl-[acyl-carrier protein] dehydratase / trans-2-decenoyl-[acyl-carrier protein] isomerase: fabA; 3-hydroxyacyl-[acyl-carrier-protein] dehydratase: fabZ.
28) trans-Hexadec-2-enoyl-[acp] => Hexadecanoyl-[acp]. Hexadecanoyl-[acp] + NAD+ <=> trans-Hexadec-2-enoyl-[acp] + NADH + H+ (R04969, EC 1.3.1.9). Catalysed by enoyl-[acyl-carrier protein] reductase I: fabI. Alternatively: Hexadecanoyl-[acp] + NADP+ <=> trans-Hexadec-2-enoyl-[acp] + NADPH + H+ (R04970, EC 1.3.1.10). Catalysed by enoyl-[acyl-carrier protein] reductase I: fabI.

beta-Oxidation (module M00087, complete in this genome)
1) Palmitoyl-CoA => trans-Hexadec-2-enoyl-CoA. Palmitoyl-CoA + FAD <=> trans-Hexadec-2-enoyl-CoA + FADH2 (R01279, EC 1.3.99.-). Catalysed by acyl-CoA dehydrogenase: fadE (I2D83_05375).
2) trans-Hexadec-2-enoyl-CoA <=> (S)-3-Hydroxyhexadecanoyl-CoA. (S)-3-Hydroxyhexadecanoyl-CoA <=> trans-Hexadec-2-enoyl-CoA + H2O (R04738, EC 4.2.1.17). Catalysed by 3-hydroxyacyl-CoA dehydrogenase / enoyl-CoA hydratase / 3-hydroxybutyryl-CoA epimerase: fadJ (I2D83_07320); 3-hydroxyacyl-CoA dehydrogenase / enoyl-CoA hydratase / 3-hydroxybutyryl-CoA epimerase / enoyl-CoA isomerase: fadB (I2D83_20955).
3) (S)-3-Hydroxyhexadecanoyl-CoA <=> 3-Oxopalmitoyl-CoA. (S)-3-Hydroxyhexadecanoyl-CoA + NAD+ <=> 3-Oxopalmitoyl-CoA + NADH + H+ (R04737, EC 1.1.1.35). Catalysed by 3-hydroxyacyl-CoA dehydrogenase / enoyl-CoA hydratase / 3-hydroxybutyryl-CoA epimerase: fadJ; 3-hydroxyacyl-CoA dehydrogenase / enoyl-CoA hydratase / 3-hydroxybutyryl-CoA epimerase / enoyl-CoA isomerase: fadB.
4) 3-Oxopalmitoyl-CoA <=> Tetradecanoyl-CoA + Acetyl-CoA. Tetradecanoyl-CoA + Acetyl-CoA <=> CoA + 3-Oxopalmitoyl-CoA (R03991, EC 2.3.1.16). Catalysed by acetyl-CoA acyltransferase: fadI (I2D83_07315), fadA (I2D83_20960).
5) Tetradecanoyl-CoA => trans-Tetradec-2-enoyl-CoA. Tetradecanoyl-CoA + FAD <=> trans-Tetradec-2-enoyl-CoA + FADH2 (R03990, EC 1.3.99.-). Catalysed by acyl-CoA dehydrogenase: fadE.
6) trans-Tetradec-2-enoyl-CoA <=> (S)-3-Hydroxytetradecanoyl-CoA. (S)-3-Hydroxytetradecanoyl-CoA <=> trans-Tetradec-2-enoyl-CoA + H2O (R04740, EC 4.2.1.17). Catalysed by 3-hydroxyacyl-CoA dehydrogenase / enoyl-CoA hydratase / 3-hydroxybutyryl-CoA epimerase: fadJ; 3-hydroxyacyl-CoA dehydrogenase / enoyl-CoA hydratase / 3-hydroxybutyryl-CoA epimerase / enoyl-CoA isomerase: fadB.
7) (S)-3-Hydroxytetradecanoyl-CoA <=> 3-Oxotetradecanoyl-CoA. (S)-3-Hydroxytetradecanoyl-CoA + NAD+ <=> 3-Oxotetradecanoyl-CoA + NADH (R04739, EC 1.1.1.35). Catalysed by 3-hydroxyacyl-CoA dehydrogenase / enoyl-CoA hydratase / 3-hydroxybutyryl-CoA epimerase: fadJ; 3-hydroxyacyl-CoA dehydrogenase / enoyl-CoA hydratase / 3-hydroxybutyryl-CoA epimerase / enoyl-CoA isomerase: fadB.
8) 3-Oxotetradecanoyl-CoA <=> Lauroyl-CoA + Acetyl-CoA. Lauroyl-CoA + Acetyl-CoA <=> CoA + 3-Oxotetradecanoyl-CoA (R03858, EC 2.3.1.16). Catalysed by acetyl-CoA acyltransferase: fadI, fadA.
9) Lauroyl-CoA => 2-trans-Dodecenoyl-CoA. Lauroyl-CoA + FAD <=> 2-trans-Dodecenoyl-CoA + FADH2 (R03857, EC 1.3.99.-). Catalysed by acyl-CoA dehydrogenase: fadE.
10) 2-trans-Dodecenoyl-CoA <=> (S)-3-Hydroxydodecanoyl-CoA. (S)-3-Hydroxydodecanoyl-CoA <=> 2-trans-Dodecenoyl-CoA + H2O (R04170, EC 4.2.1.17). Catalysed by 3-hydroxyacyl-CoA dehydrogenase / enoyl-CoA hydratase / 3-hydroxybutyryl-CoA epimerase: fadJ; 3-hydroxyacyl-CoA dehydrogenase / enoyl-CoA hydratase / 3-hydroxybutyryl-CoA epimerase / enoyl-CoA isomerase: fadB.
11) (S)-3-Hydroxydodecanoyl-CoA <=> 3-Oxododecanoyl-CoA. (S)-3-Hydroxydodecanoyl-CoA + NAD+ <=> 3-Oxododecanoyl-CoA + NADH + H+ (R04741, EC 1.1.1.35). Catalysed by 3-hydroxyacyl-CoA dehydrogenase / enoyl-CoA hydratase / 3-hydroxybutyryl-CoA epimerase: fadJ; 3-hydroxyacyl-CoA dehydrogenase / enoyl-CoA hydratase / 3-hydroxybutyryl-CoA epimerase / enoyl-CoA isomerase: fadB.
12) 3-Oxododecanoyl-CoA <=> Decanoyl-CoA + Acetyl-CoA. Decanoyl-CoA + Acetyl-CoA <=> CoA + 3-Oxododecanoyl-CoA (R04742, EC 2.3.1.16). Catalysed by acetyl-CoA acyltransferase: fadI, fadA.
13) Decanoyl-CoA => trans-Dec-2-enoyl-CoA. Decanoyl-CoA + FAD <=> trans-Dec-2-enoyl-CoA + FADH2 (R04754, EC 1.3.99.-). Catalysed by acyl-CoA dehydrogenase: fadE.
14) trans-Dec-2-enoyl-CoA <=> (S)-Hydroxydecanoyl-CoA. (S)-Hydroxydecanoyl-CoA <=> trans-Dec-2-enoyl-CoA + H2O (R04744, EC 4.2.1.17). Catalysed by 3-hydroxyacyl-CoA dehydrogenase / enoyl-CoA hydratase / 3-hydroxybutyryl-CoA epimerase: fadJ; 3-hydroxyacyl-CoA dehydrogenase / enoyl-CoA hydratase / 3-hydroxybutyryl-CoA epimerase / enoyl-CoA isomerase: fadB.
15) (S)-Hydroxydecanoyl-CoA <=> 3-Oxodecanoyl-CoA. Reaction R04743. No gene is listed for this step.
16) 3-Oxodecanoyl-CoA <=> Octanoyl-CoA + Acetyl-CoA. Octanoyl-CoA + Acetyl-CoA <=> CoA + 3-Oxodecanoyl-CoA (R03778, EC 2.3.1.16). Catalysed by acetyl-CoA acyltransferase: fadI, fadA.
17) Octanoyl-CoA => trans-Oct-2-enoyl-CoA. Octanoyl-CoA + FAD <=> trans-Oct-2-enoyl-CoA + FADH2 (R03777, EC 1.3.99.-). Catalysed by acyl-CoA dehydrogenase: fadE.
18) trans-Oct-2-enoyl-CoA <=> (S)-3-Hydroxyoctanoyl-CoA. (S)-3-Hydroxyoctanoyl-CoA <=> trans-Oct-2-enoyl-CoA + H2O (R04746, EC 4.2.1.17). Catalysed by 3-hydroxyacyl-CoA dehydrogenase / enoyl-CoA hydratase / 3-hydroxybutyryl-CoA epimerase: fadJ; 3-hydroxyacyl-CoA dehydrogenase / enoyl-CoA hydratase / 3-hydroxybutyryl-CoA epimerase / enoyl-CoA isomerase: fadB.
19) (S)-3-Hydroxyoctanoyl-CoA <=> 3-Oxooctanoyl-CoA. (S)-3-Hydroxyoctanoyl-CoA + NAD+ <=> 3-Oxooctanoyl-CoA + NADH + H+ (R04745, EC 1.1.1.35). Catalysed by 3-hydroxyacyl-CoA dehydrogenase / enoyl-CoA hydratase / 3-hydroxybutyryl-CoA epimerase: fadJ; 3-hydroxyacyl-CoA dehydrogenase / enoyl-CoA hydratase / 3-hydroxybutyryl-CoA epimerase / enoyl-CoA isomerase: fadB.
20) 3-Oxooctanoyl-CoA <=> Hexanoyl-CoA + Acetyl-CoA. Hexanoyl-CoA + Acetyl-CoA <=> CoA + 3-Oxooctanoyl-CoA (R04747, EC 2.3.1.16). Catalysed by acetyl-CoA acyltransferase: fadI, fadA.
21) Hexanoyl-CoA => trans-Hex-2-enoyl-CoA. Hexanoyl-CoA + FAD <=> trans-Hex-2-enoyl-CoA + FADH2 (R04751, EC 1.3.99.-). Catalysed by acyl-CoA dehydrogenase: fadE.
22) trans-Hex-2-enoyl-CoA <=> (S)-Hydroxyhexanoyl-CoA. (S)-Hydroxyhexanoyl-CoA <=> trans-Hex-2-enoyl-CoA + H2O (R04749, EC 4.2.1.17). Catalysed by 3-hydroxyacyl-CoA dehydrogenase / enoyl-CoA hydratase / 3-hydroxybutyryl-CoA epimerase: fadJ; 3-hydroxyacyl-CoA dehydrogenase / enoyl-CoA hydratase / 3-hydroxybutyryl-CoA epimerase / enoyl-CoA isomerase: fadB.
23) (S)-Hydroxyhexanoyl-CoA <=> 3-Oxohexanoyl-CoA. (S)-Hydroxyhexanoyl-CoA + NAD+ <=> 3-Oxohexanoyl-CoA + NADH + H+ (R04748, EC 1.1.1.35). Catalysed by 3-hydroxyacyl-CoA dehydrogenase / enoyl-CoA hydratase / 3-hydroxybutyryl-CoA epimerase: fadJ; 3-hydroxyacyl-CoA dehydrogenase / enoyl-CoA hydratase / 3-hydroxybutyryl-CoA epimerase / enoyl-CoA isomerase: fadB.
24) 3-Oxohexanoyl-CoA <=> Butanoyl-CoA + Acetyl-CoA. Acetyl-CoA + Butanoyl-CoA <=> CoA + 3-Oxohexanoyl-CoA (R01177, EC 2.3.1.16, 2.3.1.9). Catalysed by acetyl-CoA C-acetyltransferase: I2D83_16250; acetyl-CoA acyltransferase: fadI, fadA.
25) Butanoyl-CoA <=> Crotonoyl-CoA. Butanoyl-CoA + FAD <=> FADH2 + Crotonoyl-CoA (R01175, EC 1.3.99.-). Catalysed by acyl-CoA dehydrogenase: fadE.
26) Crotonoyl-CoA <=> (S)-3-Hydroxybutanoyl-CoA. (S)-3-Hydroxybutanoyl-CoA <=> Crotonoyl-CoA + H2O (R03026, EC 4.2.1.17). Catalysed by 3-hydroxyacyl-CoA dehydrogenase / enoyl-CoA hydratase / 3-hydroxybutyryl-CoA epimerase: fadJ; 3-hydroxyacyl-CoA dehydrogenase / enoyl-CoA hydratase / 3-hydroxybutyryl-CoA epimerase / enoyl-CoA isomerase: fadB.
27) (S)-3-Hydroxybutanoyl-CoA <=> Acetoacetyl-CoA. (S)-3-Hydroxybutanoyl-CoA + NAD+ <=> Acetoacetyl-CoA + NADH + H+ (R01975, EC 1.1.1.35). Catalysed by 3-hydroxyacyl-CoA dehydrogenase / enoyl-CoA hydratase / 3-hydroxybutyryl-CoA epimerase: fadJ; 3-hydroxyacyl-CoA dehydrogenase / enoyl-CoA hydratase / 3-hydroxybutyryl-CoA epimerase / enoyl-CoA isomerase: fadB.
28) Acetoacetyl-CoA <=> Acetyl-CoA. 2 Acetyl-CoA <=> CoA + Acetoacetyl-CoA (R00238, EC 2.3.1.16, 2.3.1.9). Catalysed by acetyl-CoA C-acetyltransferase: I2D83_16250; acetyl-CoA acyltransferase: fadI, fadA.

Fatty acid biosynthesis, initiation (module M00082, complete in this genome)
1) Acetyl-CoA => Malonyl-CoA. ATP + Acetyl-CoA + HCO3- <=> ADP + Orthophosphate + Malonyl-CoA (R00742, EC 6.4.1.2). Catalysed by acetyl-CoA carboxylase, biotin carboxylase subunit: accC (I2D83_20630); acetyl-CoA carboxylase carboxyl transferase subunit alpha: accA (I2D83_17175); acetyl-CoA carboxylase carboxyl transferase subunit beta: accD (I2D83_07430); acetyl-CoA carboxylase biotin carboxyl carrier protein: accB (I2D83_20625).
2) Malonyl-CoA => Malonyl-[acyl-carrier protein]. Malonyl-CoA + Acyl-carrier protein <=> CoA + Malonyl-[acyl-carrier protein] (R01626, EC 2.3.1.39). Catalysed by [acyl-carrier-protein] S-malonyltransferase: fabD (I2D83_13360).
3) From the substrate of step 1: Acetyl-CoA => Acetyl-[acyl-carrier protein]. Reaction R01624. No gene is listed for this step.
4) Acetyl-[acyl-carrier protein] + Malonyl-[acyl-carrier protein] => Acetoacetyl-[acp]. Reaction R04355 (fabB, fabF), as in step 1 of module M00083.
  Alternative to steps 3-4: Acetyl-CoA + Malonyl-[acyl-carrier protein] => Acetoacetyl-[acp]. Acetyl-CoA + Malonyl-[acyl-carrier protein] <=> Acetoacetyl-[acp] + CoA + CO2 (R10707, EC 2.3.1.180). Catalysed by 3-oxoacyl-[acyl-carrier-protein] synthase III: I2D83_13365, I2D83_21460.

Further reactions
  Hexadecanoic acid => Palmitoyl-CoA. ATP + Hexadecanoic acid + CoA <=> AMP + Palmitoyl-CoA + Diphosphate (R01280, EC 6.2.1.3). Catalysed by long-chain-fatty-acid---CoA ligase: I2D83_03780, fadD (I2D83_10520).
  Hexadecanoyl-[acp] => 3-Oxostearoyl-[acp]. Hexadecanoyl-[acp] + Malonyl-[acyl-carrier protein] <=> 3-Oxostearoyl-[acp] + Acyl-carrier protein + CO2 (R07762, EC 2.3.1.179, 2.3.1.41). Catalysed by 3-oxoacyl-[acyl-carrier-protein] synthase I: fabB; 3-oxoacyl-[acyl-carrier-protein] synthase II: fabF.
  3-Oxostearoyl-[acp] => (3R)-3-Hydroxyoctadecanoyl-[acyl-carrier protein]. 3-Oxostearoyl-[acp] + NADPH + H+ <=> (3R)-3-Hydroxyoctadecanoyl-[acyl-carrier protein] + NADP+ (R07763, EC 1.1.1.100). Catalysed by 3-oxoacyl-[acyl-carrier protein] reductase: I2D83_04110, fabG, I2D83_14510.
  (3R)-3-Hydroxyoctadecanoyl-[acyl-carrier protein] => (2E)-Octadecenoyl-[acp]. (3R)-3-Hydroxyoctadecanoyl-[acyl-carrier protein] <=> (2E)-Octadecenoyl-[acp] + H2O (R07764, EC 2.3.1.-, 4.2.1.-). Catalysed by 3-hydroxyacyl-[acyl-carrier-protein] dehydratase: fabZ.
  (2E)-Octadecenoyl-[acp] => Octadecanoyl-[acyl-carrier protein]. (2E)-Octadecenoyl-[acp] + NADH + H+ <=> Octadecanoyl-[acyl-carrier protein] + NAD+ (R07765, EC 1.3.1.9). Catalysed by enoyl-[acyl-carrier protein] reductase I: fabI.

Modules complete in this genome
  beta-Oxidation, acyl-CoA synthesis (M00086)
  Fatty acid biosynthesis, initiation (M00082)
  Fatty acid biosynthesis, elongation (M00083)
  beta-Oxidation (M00087)
